One subsystem of AAA044D11 (joshamilton/Hamilton_acI_2017), a genome-scale metabolic model of an organism or community that the file does not name: 3 reactions and 2 genes.
The model file names no subsystems; reactions are grouped by the subsystem or pathway that their identifiers have in BiGG, VMH, KEGG or MetaCyc, so a group may be only a fragment of its pathway.

reaction | equation | compartment | EC | gene rule | PMID
L-Arabinonate hydro-lyase | L-Arabinonate -> 2-Dehydro-3-deoxy-L-pentonate | cytosol | 4.2.1.25 | AAA044D11_CDS_2170 | -
D-glucarate hydro-lyase | D-Glucarate -> 2-Dehydro-3-deoxy-D-glucarate | cytosol | 4.2.1.40 | AAA044D11_CDS_2058 | -
D-Glucarate hydro-lyase | D-Glucarate -> 5-Dehydro-4-deoxy-D-glucarate | cytosol | 4.2.1.40 | AAA044D11_CDS_2058 | -

Subsystem: Ascorbate and aldarate metabolism